One subsystem of NCI_H226 (SysBioChalmers/EnzymeConstrained_humanModels), a genome-scale metabolic model of Homo sapiens: 549 reactions (part 2 of 2).

reaction | equation | compartment | EC | gene rule | PMID
Exchange of Coenzyme A | CoA [extracellular] ⇌ CoA [boundary] | several | - | - | -
Exchange of 3-Oxodocosanoyl Coenzyme A | 3-oxodocosanoyl-CoA [extracellular] ⇌ 3-oxodocosanoyl-CoA [boundary] | several | - | - | -
Exchange of Spermidine Monoaldehyde 2 | spermidine monoaldehyde 2 [extracellular] ⇌ spermidine monoaldehyde 2 [boundary] | several | - | - | -
Exchange of Spermidine Dialdehyde | spermidine dialdehyde [extracellular] ⇌ spermidine dialdehyde [boundary] | several | - | - | -
Exchange of Spermidine Monoaldehyde 1 | spermidine monoaldehyde 1 [extracellular] ⇌ spermidine monoaldehyde 1 [boundary] | several | - | - | -
Exchange of Maltononaose | maltononaose [extracellular] ⇌ maltononaose [boundary] | several | - | - | -
Exchange of 2',3'-Cyclic UMP | 2,3-cyclic-UMP [extracellular] ⇌ 2,3-cyclic-UMP [boundary] | several | - | - | -
Exchange of 3'-UMP | 3-UMP [extracellular] ⇌ 3-UMP [boundary] | several | - | - | -
Exchange of N-Acylsphingosine | ceramide pool [extracellular] ⇌ ceramide pool [boundary] | several | - | - | -
Exchange of Alloxan | alloxan [extracellular] ⇌ alloxan [boundary] | several | - | - | -
Exchange of (5Z, 9E, 14Z)- (8Xi, 11R, 12S)-11, 12-Epoxy-8-Hydroxyicosa-5, 9, 14-Trienoate | hepoxilin A3 [extracellular] ⇌ hepoxilin A3 [boundary] | several | - | - | -
Exchange of Dodecanedioyl Carnitine | Dodecanedioyl Carnitine [extracellular] ⇌ Dodecanedioyl Carnitine [boundary] | several | - | - | -
Exchange of Hexadecanedioic Acid Mono-L-Carnitine Ester | Hexadecanedioic Acid Mono-L-Carnitine Ester [extracellular] ⇌ Hexadecanedioic Acid Mono-L-Carnitine Ester [boundary] | several | - | - | -
Exchange of Adipoyl Carnitine | Adipoyl Carnitine [extracellular] ⇌ Adipoyl Carnitine [boundary] | several | - | - | -
Exchange of Suberyl Carnitine | Suberyl Carnitine [extracellular] ⇌ Suberyl Carnitine [boundary] | several | - | - | -
Exchange of Docosenoic Acid (C22:1) | cis-erucic acid [extracellular] ⇌ cis-erucic acid [boundary] | several | - | - | -
Exchange of Behenic Acid | behenic acid [extracellular] ⇌ behenic acid [boundary] | several | - | - | -
Exchange of Hydroxy Proline | trans-4-hydroxy-L-proline [extracellular] ⇌ trans-4-hydroxy-L-proline [boundary] | several | - | - | -
Exchange of FMN | FMN [extracellular] ⇌ FMN [boundary] | several | - | - | -
Exchange of N,N-Dimethylglycine | dimethylglycine [extracellular] ⇌ dimethylglycine [boundary] | several | - | - | -
Exchange of L-Kynurenine | kynurenine [extracellular] ⇌ kynurenine [boundary] | several | - | - | -
Exchange of Quinolinic Acid | quinolinate [extracellular] ⇌ quinolinate [boundary] | several | - | - | -
Exchange | 3-hydroxy-L-kynurenine [extracellular] ⇌ 3-hydroxy-L-kynurenine [boundary] | several | - | - | -
Exchange of O-Acetylcarnitine | O-acetylcarnitine [extracellular] ⇌ O-acetylcarnitine [boundary] | several | - | - | -
Exchange of O-Propanoylcarnitine | O-propanoylcarnitine [extracellular] ⇌ O-propanoylcarnitine [boundary] | several | - | - | -
Exchange of 6Z,9Z-Octadecadienoylcarnitine | (6Z,9Z)-octadecadienoylcarnitine [extracellular] ⇌ (6Z,9Z)-octadecadienoylcarnitine [boundary] | several | - | - | -
Exchange of L-Oleoylcarnitine | octadecenoylcarnitine(5) [extracellular] ⇌ octadecenoylcarnitine(5) [boundary] | several | - | - | -
Exchange of O-Octadecanoyl-R-Carnitine | stearoylcarnitine [extracellular] ⇌ stearoylcarnitine [boundary] | several | - | - | -
Exchange of L-Palmitoylcarnitine | L-palmitoylcarnitine [extracellular] ⇌ L-palmitoylcarnitine [boundary] | several | - | - | -
Exchange of Palmitoleoyl-Carnitine | palmitoleoyl-carnitine [extracellular] ⇌ palmitoleoyl-carnitine [boundary] | several | - | - | -
Exchange of 12-Hydroperoxyeicosa-5, 8, 10, 14-Tetraenoate | 12(S)-HPETE [extracellular] ⇌ 12(S)-HPETE [boundary] | several | - | - | -
Exchange of 5(S)-HPETE | 5(S)-HPETE [extracellular] ⇌ 5(S)-HPETE [boundary] | several | - | - | -
Exchange of 13(S)-HPODE | 13(S)-HPODE [extracellular] ⇌ 13(S)-HPODE [boundary] | several | - | - | -
Exchange of 15-Hydroxy- (8Z, 11Z, 13E)-Eicosatrienoate | 15(S)-HETrE [extracellular] ⇌ 15(S)-HETrE [boundary] | several | - | - | -
Exchange of 2-Linoleoylglycerophosphocholine | 2-Linoleoylglycerophosphocholine [extracellular] ⇌ 2-Linoleoylglycerophosphocholine [boundary] | several | - | - | -
Exchange of 2-Oleoylglycerophosphocholine | 2-Oleoylglycerophosphocholine [extracellular] ⇌ 2-Oleoylglycerophosphocholine [boundary] | several | - | - | -
Exchange of 2-Stearoylglycerophosphocholine | 2-Stearoylglycerophosphocholine [extracellular] ⇌ 2-Stearoylglycerophosphocholine [boundary] | several | - | - | -
Exchange of 1-Arachidonoyl-Glycero-3-Phosphocholine | 1-Arachidonoyl-Glycero-3-Phosphocholine [extracellular] ⇌ 1-Arachidonoyl-Glycero-3-Phosphocholine [boundary] | several | - | - | -
Exchange of 1-Docosahexaenoylglycerophosphocholine | 1-Docosahexaenoylglycerophosphocholine [extracellular] ⇌ 1-Docosahexaenoylglycerophosphocholine [boundary] | several | - | - | -
Exchange of 1-Eicosadienoylglycerophosphocholine (Delta 11, 14) | 1-Eicosadienoylglycerophosphocholine (Delta 11,14) [extracellular] ⇌ 1-Eicosadienoylglycerophosphocholine (Delta 11,14) [boundary] | several | - | - | -
Exchange of 1-Eicosatrienoylglycerophosphocholine (Delta 11, 14, 17) | 1-Eicosatrienoylglycerophosphocholine (Delta 11, 14, 17) [extracellular] ⇌ 1-Eicosatrienoylglycerophosphocholine (Delta 11, 14, 17) [boundary] | several | - | - | -
Exchange of 1-Heptadecanoylglycerophosphocholine | 1-Heptadecanoylglycerophosphocholine [extracellular] ⇌ 1-Heptadecanoylglycerophosphocholine [boundary] | several | - | - | -
Exchange of 1-Linoleoylglycerophosphocholine (Delta 9, 12) | 1-Linoleoylglycerophosphocholine (Delta 9,12) [extracellular] ⇌ 1-Linoleoylglycerophosphocholine (Delta 9,12) [boundary] | several | - | - | -
Exchange of 1-Myristoylglycerophosphocholine | 1-Myristoylglycerophosphocholine [extracellular] ⇌ 1-Myristoylglycerophosphocholine [boundary] | several | - | - | -
Exchange of 1-Pentadecanoylglycerophosphocholine, Sn1-Lpc (15:0) | 1-Pentadecanoylglycerophosphocholine, Sn1-Lpc (15:0) [extracellular] ⇌ 1-Pentadecanoylglycerophosphocholine, Sn1-Lpc (15:0) [boundary] | several | - | - | -
Exchange of 1-Octadeca-Trienoylglycerophosphocholine, Sn1-Lpc (18:3, Delta 9, 12, 15) | 1-Octadeca-Trienoylglycerophosphocholine, Sn1-Lpc (18:3, Delta 9, 12, 15) [extracellular] ⇌ 1-Octadeca-Trienoylglycerophosphocholine, Sn1-Lpc (18:3, Delta 9, 12, 15) [boundary] | several | - | - | -
Exchange of 1-Octadeca-Trienoylglycerophosphocholine, Sn1-Lpc (18:3, Delta 6, 9, 12) | 1-Octadeca-Trienoylglycerophosphocholine, Sn1-Lpc (18:3, Delta 6, 9, 12) [extracellular] ⇌ 1-Octadeca-Trienoylglycerophosphocholine, Sn1-Lpc (18:3, Delta 6, 9, 12) [boundary] | several | - | - | -
Exchange of 1-NoNADecanoylglycerophosphocholine, Sn1-Lpc (19:0) | 1-Nonadecanoylglycerophosphocholine, Sn1-Lpc (19:0) [extracellular] ⇌ 1-Nonadecanoylglycerophosphocholine, Sn1-Lpc (19:0) [boundary] | several | - | - | -
Exchange of 1-Eicosenoylglycerophosphocholine (Delta 11) , Sn1-Lpc (20:1) | 1-Eicosenoylglycerophosphocholine (Delta 11) ,Sn1-Lpc (20:1) [extracellular] ⇌ 1-Eicosenoylglycerophosphocholine (Delta 11) ,Sn1-Lpc (20:1) [boundary] | several | - | - | -
Exchange of 1-Dihomo-Linolenoylglycerophosphocholine (20:3, Delta 8, 11, 14), Lysopc A C20:3 | 1-Dihomo-Linolenoylglycerophosphocholine (20:3, Delta 8, 11, 14), Lysopc A C20:3 [extracellular] ⇌ 1-Dihomo-Linolenoylglycerophosphocholine (20:3, Delta 8, 11, 14), Lysopc A C20:3 [boundary] | several | - | - | -
Exchange of 1-Eicosatetraenoylglycerophosphocholine (Delta 8, 11, 14, 17), Sn1-Lpc (20:4) | 1-Eicosatetraenoylglycerophosphocholine (Delta 8, 11, 14, 17), Sn1-Lpc (20:4) [extracellular] ⇌ 1-Eicosatetraenoylglycerophosphocholine (Delta 8, 11, 14, 17), Sn1-Lpc (20:4) [boundary] | several | - | - | -
Exchange of 1-Eicosapentenoylglycerophosphocholine (Delta 5, 8, 11, 14, 17), Sn1-Lpc (20:5) | 1-Eicosapentenoylglycerophosphocholine (Delta 5, 8, 11, 14, 17), Sn1-Lpc (20:5) [extracellular] ⇌ 1-Eicosapentenoylglycerophosphocholine (Delta 5, 8, 11, 14, 17), Sn1-Lpc (20:5) [boundary] | several | - | - | -
Exchange of 1-Docosatetraenoylglycerophosphocholine (Delta 7, 10, 13, 16), Sn1-Lpc (22:4) | 1-Docosatetraenoylglycerophosphocholine (Delta 7, 10, 13, 16), Sn1-Lpc (22:4) [extracellular] ⇌ 1-Docosatetraenoylglycerophosphocholine (Delta 7, 10, 13, 16), Sn1-Lpc (22:4) [boundary] | several | - | - | -
Exchange of 1-Docosapentenoylglycerophosphocholine (Delta 7, 10, 13, 16, 19), Sn1-Lpc (22:5)-W3 | 1-Docosapentenoylglycerophosphocholine (Delta 7, 10, 13, 16, 19), Sn1-Lpc (22:5)-W3 [extracellular] ⇌ 1-Docosapentenoylglycerophosphocholine (Delta 7, 10, 13, 16, 19), Sn1-Lpc (22:5)-W3 [boundary] | several | - | - | -
Exchange of 1-Docosapentenoylglycerophosphocholine (Delta 4, 7, 10, 13, 16), Sn1-Lpc (22:5)-W6 | 1-Docosapentenoylglycerophosphocholine (Delta 4, 7, 10, 13, 16), Sn1-Lpc (22:5)-W6 [extracellular] ⇌ 1-Docosapentenoylglycerophosphocholine (Delta 4, 7, 10, 13, 16), Sn1-Lpc (22:5)-W6 [boundary] | several | - | - | -
Exchange of 1-Docosahexenoylglycerophosphocholine (Delta 4, 7, 10, 13, 16, 19), Sn1-Lpc (22:6) | 1-Docosahexenoylglycerophosphocholine (Delta 4, 7, 10, 13, 16, 19), Sn1-Lpc (22:6) [extracellular] ⇌ 1-Docosahexenoylglycerophosphocholine (Delta 4, 7, 10, 13, 16, 19), Sn1-Lpc (22:6) [boundary] | several | - | - | -
Exchange of 1-Lignocericylglycerophosphocholine (24:0), Lysopc A C24 | 1-Lignocericylglycerophosphocholine (24:0), Lysopc A C24 [extracellular] ⇌ 1-Lignocericylglycerophosphocholine (24:0), Lysopc A C24 [boundary] | several | - | - | -
Exchange of 1-Oleoylglycerophosphocholine (Delta 9) | 1-Oleoylglycerophosphocholine (Delta 9) [extracellular] ⇌ 1-Oleoylglycerophosphocholine (Delta 9) [boundary] | several | - | - | -
Exchange of 1-Palmitoylglycerophosphocholine | 1-Palmitoylglycerophosphocholine [extracellular] ⇌ 1-Palmitoylglycerophosphocholine [boundary] | several | - | - | -
Exchange of 1-Palmitoleoylglycerophosphocholine (Delta 9) | 1-Palmitoleoylglycerophosphocholine (Delta 9) [extracellular] ⇌ 1-Palmitoleoylglycerophosphocholine (Delta 9) [boundary] | several | - | - | -
Exchange of 1-Stearoylglycerophosphocholine | 1-Stearoylglycerophosphocholine [extracellular] ⇌ 1-Stearoylglycerophosphocholine [boundary] | several | - | - | -
Exchange of Erythro-5-Hydroxy-L-Lysinium | L-hydroxylysine [extracellular] ⇌ L-hydroxylysine [boundary] | several | - | - | -
Exchange of 1-Didecanoylglycerophosphoethanolamine (C12:0 Pe) | 1-Didecanoylglycerophosphoethanolamine (C12:0 Pe) [extracellular] ⇌ 1-Didecanoylglycerophosphoethanolamine (C12:0 Pe) [boundary] | several | - | - | -
Exchange of 1-Tridecanoylglycerophosphoethanolamine (C13:0 Pe) | 1-Tridecanoylglycerophosphoethanolamine (C13:0 Pe) [extracellular] ⇌ 1-Tridecanoylglycerophosphoethanolamine (C13:0 Pe) [boundary] | several | - | - | -
Exchange of 1-Myristoylglycerophosphoethanolamine (C14:0 Pe) | 1-Myristoylglycerophosphoethanolamine (C14:0 Pe) [extracellular] ⇌ 1-Myristoylglycerophosphoethanolamine (C14:0 Pe) [boundary] | several | - | - | -
Exchange of 1-Pentadecanoylglycerophosphoethanolamine (C15:0 Pe) | 1-Pentadecanoylglycerophosphoethanolamine (C15:0 Pe) [extracellular] ⇌ 1-Pentadecanoylglycerophosphoethanolamine (C15:0 Pe) [boundary] | several | - | - | -
Exchange of 1-Hexadecenoylglycerophosphoethanolamine (C16:1 Pe, Delta 9) | 1-Hexadecenoylglycerophosphoethanolamine (C16:1 Pe, Delta 9) [extracellular] ⇌ 1-Hexadecenoylglycerophosphoethanolamine (C16:1 Pe, Delta 9) [boundary] | several | - | - | -
Exchange of 1-Heptadecanoylglycerophosphoethanolamine (C17:0 Pe) | 1-Heptadecanoylglycerophosphoethanolamine (C17:0 Pe) [extracellular] ⇌ 1-Heptadecanoylglycerophosphoethanolamine (C17:0 Pe) [boundary] | several | - | - | -
Exchange of 1-Eicosatrienoylglycerophosphoethanolamine (Delta 11, 14, 17), Lpe (20:3) | 1-Eicosatrienoylglycerophosphoethanolamine (Delta 11, 14, 17), Lpe (20:3) [extracellular] ⇌ 1-Eicosatrienoylglycerophosphoethanolamine (Delta 11, 14, 17), Lpe (20:3) [boundary] | several | - | - | -
Exchange of 1-Docosahexenoylglyceroethanolamine (Delta 4, 7, 10, 13, 16, 19), Lpe (22:6) | 1-Docosahexenoylglyceroethanolamine (Delta 4, 7, 10, 13, 16, 19), Lpe (22:6) [extracellular] ⇌ 1-Docosahexenoylglyceroethanolamine (Delta 4, 7, 10, 13, 16, 19), Lpe (22:6) [boundary] | several | - | - | -
Exchange of 2-Linoleoylglycerophosphoethanolamine | 2-Linoleoylglycerophosphoethanolamine [extracellular] ⇌ 2-Linoleoylglycerophosphoethanolamine [boundary] | several | - | - | -
Exchange of 1-Arachidonoyl-Sn-Glycero-3-Phosphoethanolamine | 1-Arachidonoyl-Sn-Glycero-3-Phosphoethanolamine [extracellular] ⇌ 1-Arachidonoyl-Sn-Glycero-3-Phosphoethanolamine [boundary] | several | - | - | -
Exchange of 1-Dihomo-Linolenoylglycerophosphoethanolamine (20:3, Delta 8, 11, 14) | 1-Dihomo-Linolenoylglycerophosphoethanolamine (20:3, Delta 8, 11, 14) [extracellular] ⇌ 1-Dihomo-Linolenoylglycerophosphoethanolamine (20:3, Delta 8, 11, 14) [boundary] | several | - | - | -
Exchange of 1-Linoleoylglycerophosphoethanolamine (Delta 9, 12) | 1-Linoleoylglycerophosphoethanolamine (Delta 9,12) [extracellular] ⇌ 1-Linoleoylglycerophosphoethanolamine (Delta 9,12) [boundary] | several | - | - | -
Exchange of 1-Oleoylglycerophosphoethanolamine (Delta 9) | 1-Oleoylglycerophosphoethanolamine (Delta 9) [extracellular] ⇌ 1-Oleoylglycerophosphoethanolamine (Delta 9) [boundary] | several | - | - | -
Exchange of 1-Palmitoylglycerophosphoethanolamine | 1-Palmitoylglycerophosphoethanolamine [extracellular] ⇌ 1-Palmitoylglycerophosphoethanolamine [boundary] | several | - | - | -
Exchange of 1-Stearoylglycerophosphoethanolamine | 1-Stearoylglycerophosphoethanolamine [extracellular] ⇌ 1-Stearoylglycerophosphoethanolamine [boundary] | several | - | - | -
Exchange of Sphingomyelin (D18:0/24:1) | Sm (D18:0/24:1), Sphingomyelin [extracellular] ⇌ Sm (D18:0/24:1), Sphingomyelin [boundary] | several | - | - | -
Exchange of Sphingomyelin (D18:1/14:0) | Sm (D18:1/14:0), Sphingomyelin [extracellular] ⇌ Sm (D18:1/14:0), Sphingomyelin [boundary] | several | - | - | -
Exchange of Sphingomyelin (D18:1/15:0) | Sm (D18:1/15:0), Sphingomyelin [extracellular] ⇌ Sm (D18:1/15:0), Sphingomyelin [boundary] | several | - | - | -
Exchange of Sphingomyelin (D18:1/16:0) | Sm (D18:1/16:0), Sphingomyelin [extracellular] ⇌ Sm (D18:1/16:0), Sphingomyelin [boundary] | several | - | - | -
Exchange of Sphingomyelin (D18:1/16:1) | Sm (D18:1/16:1), Sphingomyelin [extracellular] ⇌ Sm (D18:1/16:1), Sphingomyelin [boundary] | several | - | - | -
Exchange of Sphingomyelin (D18:1/17:0) | Sm (D18:1/17:0), Sphingomyelin [extracellular] ⇌ Sm (D18:1/17:0), Sphingomyelin [boundary] | several | - | - | -
Exchange of Sphingomyelin (D18:1/18:0) | Sm (D18:1/18:0), Sphingomyelin [extracellular] ⇌ Sm (D18:1/18:0), Sphingomyelin [boundary] | several | - | - | -
Exchange of Sphingomyelin (D18:1/18:1) | Sm (D18:1/18:1), Sphingomyelin [extracellular] ⇌ Sm (D18:1/18:1), Sphingomyelin [boundary] | several | - | - | -
Exchange of Sphingomyelin (D18:1/20:0) | Sm (D18:1/20:0), Sphingomyelin [extracellular] ⇌ Sm (D18:1/20:0), Sphingomyelin [boundary] | several | - | - | -
Exchange of Sphingomyelin (D18:1/20:1) | Sm (D18:1/20:1), Sphingomyelin [extracellular] ⇌ Sm (D18:1/20:1), Sphingomyelin [boundary] | several | - | - | -
Exchange of Sphingomyelin (D18:1/21:0) | Sm (D18:1/21:0), Sphingomyelin [extracellular] ⇌ Sm (D18:1/21:0), Sphingomyelin [boundary] | several | - | - | -
Exchange of Sphingomyelin (D18:1/22:0) | Sm (D18:1/22:0), Sphingomyelin [extracellular] ⇌ Sm (D18:1/22:0), Sphingomyelin [boundary] | several | - | - | -
Exchange of Sphingomyelin (D18:1/22:1) | Sm (D18:1/22:1), Sphingomyelin [extracellular] ⇌ Sm (D18:1/22:1), Sphingomyelin [boundary] | several | - | - | -
Exchange of Sphingomyelin (D18:1/23:0) | Sm (D18:1/23:0), Sphingomyelin [extracellular] ⇌ Sm (D18:1/23:0), Sphingomyelin [boundary] | several | - | - | -
Exchange of Sphingomyelin (D18:0/24:0) | Sm (D18:0/24:0), Sphingomyelin [extracellular] ⇌ Sm (D18:0/24:0), Sphingomyelin [boundary] | several | - | - | -
Exchange of Sphingomyelin (D18:0/25:0) | Sm (D18:0/25:0), Sphingomyelin [extracellular] ⇌ Sm (D18:0/25:0), Sphingomyelin [boundary] | several | - | - | -
Exchange of W-Hydroxyl Arachidonic Acid | 10-HETE [extracellular] ⇌ 10-HETE [boundary] | several | - | - | -
Exchange of 1-Vaccenoyl-Cholesterol, Cholesterol-Ester (18:1, Delta 11) | 1-Vaccenoyl-Cholesterol, Cholesterol-Ester (18:1, Delta 11) [extracellular] ⇌ 1-Vaccenoyl-Cholesterol, Cholesterol-Ester (18:1, Delta 11) [boundary] | several | - | - | -
Exchange of 1-Linoleoyl-Cholesterol, Cholesterol-Ester (18:2, Delta 9, 12) | 1-Linoleoyl-Cholesterol, Cholesterol-Ester (18:2, Delta 9, 12) [extracellular] ⇌ 1-Linoleoyl-Cholesterol, Cholesterol-Ester (18:2, Delta 9, 12) [boundary] | several | - | - | -
Exchange of 1-Gamma-Linolenoyl-Cholesterol, Cholesterol-Ester (18:3, Delta 6, 9, 12) | 1-Gamma-Linolenoyl-Cholesterol, Cholesterol-Ester (18:3, Delta 6, 9, 12) [extracellular] ⇌ 1-Gamma-Linolenoyl-Cholesterol, Cholesterol-Ester (18:3, Delta 6, 9, 12) [boundary] | several | - | - | -
Exchange of Cholesteryl Arachidonate, Cholesterol-Ester (20:4, Delta 5, 8, 11, 14) | Cholesteryl Arachidonate, Cholesterol-Ester (20:4, Delta 5,8,11,14) [extracellular] ⇌ Cholesteryl Arachidonate, Cholesterol-Ester (20:4, Delta 5,8,11,14) [boundary] | several | - | - | -
Exchange of 1-Timnodnoyl-Cholesterol, Cholesterol-Ester (20:5, Delta 5, 8, 11, 14, 17) | 1-Timnodnoyl-Cholesterol, Cholesterol-Ester (20:5, Delta 5,8,11,14,17) [extracellular] ⇌ 1-Timnodnoyl-Cholesterol, Cholesterol-Ester (20:5, Delta 5,8,11,14,17) [boundary] | several | - | - | -
Exchange of Cholesteryl Docosahexanoate, Cholesterol-Ester (22:6, Delta 4, 7, 10, 13, 16, 19) | Cholesteryl Docosahexanoate, Cholesterol-Ester (22:6, Delta 4,7,10,13,16,19) [extracellular] ⇌ Cholesteryl Docosahexanoate, Cholesterol-Ester (22:6, Delta 4,7,10,13,16,19) [boundary] | several | - | - | -
Exchange of 11-Cis-Eicosenoate | cis-gondoic acid [extracellular] ⇌ cis-gondoic acid [boundary] | several | - | - | -
Exchange of Laurate | lauric acid [extracellular] ⇌ lauric acid [boundary] | several | - | - | -
Exchange of Tetradecenoate (N-C14:1) | (9E)-tetradecenoic acid [extracellular] ⇌ (9E)-tetradecenoic acid [boundary] | several | - | - | -
Exchange of Hippurate (Benzoylglycinate) | hippurate [extracellular] ⇌ hippurate [boundary] | several | - | - | -
P-Cresol Exchange | P-Cresol [extracellular] ⇌ P-Cresol [boundary] | several | - | - | -
Exchange of Sphingomyelin | SM pool [extracellular] ⇌ SM pool [boundary] | several | - | - | -
Exchange of N-Acetylgalactosamine | N-acetylgalactosamine [extracellular] ⇌ N-acetylgalactosamine [boundary] | several | - | - | -
Exchange of N-Acetylneuraminate | N-acetylneuraminate [extracellular] ⇌ N-acetylneuraminate [boundary] | several | - | - | -
Exchange of Phosphorylase-Limit Dextrin | glycogenin G4G4 [extracellular] ⇌ glycogenin G4G4 [boundary] | several | - | - | -
Exchange of 3Alpha, 7Alpha-Dihydroxy-5Beta-Cholestanate | 3alpha,7alpha-dihydroxy-5beta-cholestanate [extracellular] ⇌ 3alpha,7alpha-dihydroxy-5beta-cholestanate [boundary] | several | - | - | -
Exchange of 3Alpha, 7Alpha, 12Alpha-Trihydroxy-5Beta-Cholestanoate | 3alpha,7alpha,12alpha-trihydroxy-5beta-cholestanate [extracellular] ⇌ 3alpha,7alpha,12alpha-trihydroxy-5beta-cholestanate [boundary] | several | - | - | -
Exchange of 2-Oxobutanoate | 2-oxobutyrate [extracellular] ⇌ 2-oxobutyrate [boundary] | several | - | - | -
Exchange of Ppi | PPi [extracellular] ⇌ PPi [boundary] | several | - | - | -
Exchange of Ammonia | NH4+ [extracellular] ⇌ NH4+ [boundary] | several | - | - | -
Exchange of 1, 4-Butanediammonium | putrescine [extracellular] ⇌ putrescine [boundary] | several | - | - | -
Exchange of Spermidine | spermidine [extracellular] ⇌ spermidine [boundary] | several | - | - | -
Exchange of Phenylpyruvate | phenylpyruvate [extracellular] ⇌ phenylpyruvate [boundary] | several | - | - | -
Exchange of Tyramine | tyramine [extracellular] ⇌ tyramine [boundary] | several | - | - | -
2-Hydroxyphenylacetate | 2-hydroxyphenylacetate [extracellular] ⇌ 2-hydroxyphenylacetate [boundary] | several | - | - | -
Exchange of 13-Cis-Retinoate | 13-cis-retinoate [extracellular] ⇌ 13-cis-retinoate [boundary] | several | - | - | -
Exchange of 18R-Hydroxy-5Z,8Z,11Z,14Z,16E-Eicosapentaenoic Acid | (18R)-HEPE [extracellular] ⇌ (18R)-HEPE [boundary] | several | - | - | -
Exchange of (+-)-5-Hydroxy-6E,8Z,11Z,14Z,17Z-Eicosapentaenoic Acid | 5(S)-HEPE [extracellular] ⇌ 5(S)-HEPE [boundary] | several | - | - | -
Exchange of 5,15-Dihydroxyeicosatetraenoic Acid | 5,15-DiHETE [extracellular] ⇌ 5,15-DiHETE [boundary] | several | - | - | -
Exchange of 15-Deoxy-Prostaglandin J2 | 15-deoxy-prostaglandin J2 [extracellular] ⇌ 15-deoxy-prostaglandin J2 [boundary] | several | - | - | -
Exchange of 11-Dehydrothromboxane B2 | 11-dehydro-thromboxane B2 [extracellular] ⇌ 11-dehydro-thromboxane B2 [boundary] | several | - | - | -
Exchange of Tryptamine | tryptamine [extracellular] ⇌ tryptamine [boundary] | several | - | - | -
Exchange of N-Methylsalsolinol | N-methylsalsolinol [extracellular] ⇌ N-methylsalsolinol [boundary] | several | - | - | -
Exchange of Sphingosine | sphingosine [extracellular] ⇌ sphingosine [boundary] | several | - | - | -
Exchange of Trans-Hexadec-2-Enoyl Carnitine | hexadecenoylcarnitine(9) [extracellular] ⇌ hexadecenoylcarnitine(9) [boundary] | several | - | - | -
Exchange of 5,10-Methylenetetrahydrofolate | 5,10-methylene-THF [extracellular] ⇌ 5,10-methylene-THF [boundary] | several | - | - | -
Exchange of Quinonoid Dihydrobiopterin | quinonoid dihydrobiopterin [extracellular] ⇌ quinonoid dihydrobiopterin [boundary] | several | - | - | -
Exchange of Selenomethionine | selenomethionine [extracellular] ⇌ selenomethionine [boundary] | several | - | - | -
Exchange of N(1)-Acetylspermidine | N1-acetylspermidine [extracellular] ⇌ N1-acetylspermidine [boundary] | several | - | - | -
Exchange of Calcitriol | calcitriol [extracellular] ⇌ calcitriol [boundary] | several | - | - | -
Exchange of Cocaine | cocaine [extracellular] ⇌ cocaine [boundary] | several | - | - | -
Exchange of Dopamine 4-O-Glucuronide | Dopamine-4-O-Glucuronide [extracellular] ⇌ Dopamine-4-O-Glucuronide [boundary] | several | - | - | -
Exchange of Dopamine 3-O-Glucuronide | Dopamine-3-O-Glucuronide [extracellular] ⇌ Dopamine-3-O-Glucuronide [boundary] | several | - | - | -
Exchange of 5-S-Glutathionyl-Dopamine | 5-S-glutathionyl-dopamine [extracellular] ⇌ 5-S-glutathionyl-dopamine [boundary] | several | - | - | -
Exchange/Demand Reaction | GD3 [extracellular] ⇌ GD3 [boundary] | several | - | - | -
Exchange/Demand Reaction | glucosylceramide pool [extracellular] ⇌ glucosylceramide pool [boundary] | several | - | - | -
Exchange/Demand Reaction | GM3 [extracellular] ⇌ GM3 [boundary] | several | - | - | -
Exchange of Gd2 | GD2 [extracellular] ⇌ GD2 [boundary] | several | - | - | -
Exchange of Gd1A | GD1a [extracellular] ⇌ GD1a [boundary] | several | - | - | -
EX_12dhchol(e) | 12-Dehydrocholic acid; 12-Oxodeoxycholic acid; 12oxo-3alpha,7alpha-Dihydroxy-5beta-cholan-24-oic acid [extracellular] ⇌ 12-Dehydrocholic acid; 12-Oxodeoxycholic acid; 12oxo-3alpha,7alpha-Dihydroxy-5beta-cholan-24-oic acid [boundary] | several | - | - | -
EX_3dhcdchol(e) | 3-Dehydrochenodeoxychollyc acid; 7oxo-3alpha-hydroxy-5beta-cholan-24-oic acid [extracellular] ⇌ 3-Dehydrochenodeoxychollyc acid; 7oxo-3alpha-hydroxy-5beta-cholan-24-oic acid [boundary] | several | - | - | -
EX_3dhchol(e) | 3-Dehydrocholic acid; 3oxo-7alpha,12alpha-Dihydroxy-5beta-cholan-24-oic acid [extracellular] ⇌ 3-Dehydrocholic acid; 3oxo-7alpha,12alpha-Dihydroxy-5beta-cholan-24-oic acid [boundary] | several | - | - | -
EX_3dhdchol(e) | 3-dehydro-Deoxycholate [extracellular] ⇌ 3-dehydro-Deoxycholate [boundary] | several | - | - | -
EX_3dhlchol(e) | 3-dehydro-Lithocholate [extracellular] ⇌ 3-dehydro-Lithocholate [boundary] | several | - | - | -
EX_7dhcdchol(e) | 7-Dehydrochenodeoxycholic acid; 7oxo-3alpha-hydroxy-5beta-cholan-24-oic acid [extracellular] ⇌ 7-Dehydrochenodeoxycholic acid; 7oxo-3alpha-hydroxy-5beta-cholan-24-oic acid [boundary] | several | - | - | -
EX_7dhchol(e) | 7-Dehydrocholic acid; 7-Oxodeoxycholic acid; 7oxo-3alpha,12alpha-Dihydroxy-5beta-cholan-24-oic acid [extracellular] ⇌ 7-Dehydrocholic acid; 7-Oxodeoxycholic acid; 7oxo-3alpha,12alpha-Dihydroxy-5beta-cholan-24-oic acid [boundary] | several | - | - | -
EX_ca3s(e) | Cholic acid 3-sulfate [extracellular] ⇌ Cholic acid 3-sulfate [boundary] | several | - | - | -
EX_coprost(e) | Coprostanol [extracellular] ⇌ Coprostanol [boundary] | several | - | - | -
EX_dca3s(e) | Deoxycholic acid 3-sulfate [extracellular] ⇌ Deoxycholic acid 3-sulfate [boundary] | several | - | - | -
EX_gca3s(e) | Glycocholic acid 3-sulfate [extracellular] ⇌ Glycocholic acid 3-sulfate [boundary] | several | - | - | -
EX_gcdca3s(e) | Glycochenodeoxycholic acid 3-sulfate [extracellular] ⇌ Glycochenodeoxycholic acid 3-sulfate [boundary] | several | - | - | -
EX_gdca3s(e) | Glycodeoxycholic acid 3-sulfate [extracellular] ⇌ Glycodeoxycholic acid 3-sulfate [boundary] | several | - | - | -
EX_gudca3s(e) | Glycoursodeoxycholic acid 3-sulfate [extracellular] ⇌ Glycoursodeoxycholic acid 3-sulfate [boundary] | several | - | - | -
EX_hyochol(e) | Hyocholic acid; gamma-Muricholate [extracellular] ⇌ Hyocholic acid; gamma-Muricholate [boundary] | several | - | - | -
EX_icdchol(e) | Isochenodeoxycholic acid; 3beta,7alpha-Dihydroxy-5beta-cholanic acid [extracellular] ⇌ Isochenodeoxycholic acid; 3beta,7alpha-Dihydroxy-5beta-cholanic acid [boundary] | several | - | - | -
EX_isochol(e) | Isochenodeoxycholic acid; 3beta,7alpha,12alpha-Trihydroxy-5beta-cholanic acid [extracellular] ⇌ Isochenodeoxycholic acid; 3beta,7alpha,12alpha-Trihydroxy-5beta-cholanic acid [boundary] | several | - | - | -
EX_lca3s(e) | Lithocholic acid 3-sulfate [extracellular] ⇌ Lithocholic acid 3-sulfate [boundary] | several | - | - | -
EX_tca3s(e) | Taurocholic acid 3-sulfate [extracellular] ⇌ Taurocholic acid 3-sulfate [boundary] | several | - | - | -
EX_tcdca3s(e) | Taurochenodeoxycholic acid 3-sulfate [extracellular] ⇌ Taurochenodeoxycholic acid 3-sulfate [boundary] | several | - | - | -
EX_tdca3s(e) | Taurodeoxycholic acid 3-sulfate [extracellular] ⇌ Taurodeoxycholic acid 3-sulfate [boundary] | several | - | - | -
EX_thyochol(e) | Taurohyocholic acid; N-(3alpha,6alpha,7alpha-Trihydroxy-5beta-cholan-24-oyl)taurine [extracellular] ⇌ Taurohyocholic acid; N-(3alpha,6alpha,7alpha-Trihydroxy-5beta-cholan-24-oyl)taurine [boundary] | several | - | - | -
EX_tudca3s(e) | Tauroursodeoxycholic acid 3-sulfate [extracellular] ⇌ Tauroursodeoxycholic acid 3-sulfate [boundary] | several | - | - | -
EX_uchol(e) | Ursocholic acid; 3alpha,7beta,12alpha-Trihydroxy-5beta-cholan-24-oic acid; 3alpha,7beta,12alpha-Trihydroxy-5beta-cholanic acid; 7beta-Hydroxyisocholic acid; 7-Epicholic acid [extracellular] ⇌ Ursocholic acid; 3alpha,7beta,12alpha-Trihydroxy-5beta-cholan-24-oic acid; 3alpha,7beta,12alpha-Trihydroxy-5beta-cholanic acid; 7beta-Hydroxyisocholic acid; 7-Epicholic acid [boundary] | several | - | - | -
EX_udca3s(e) | Ursodeoxycholic acid 3-sulfate [extracellular] ⇌ Ursodeoxycholic acid 3-sulfate [boundary] | several | - | - | -
exchange reaction for 3-hydroxy pravastatin in portal blood | 3'-S-hydroxy-pravastatin [extracellular] ⇌ 3'-S-hydroxy-pravastatin [boundary] | several | - | - | -
exchange reaction for acetaminophen in small intestinal lumen | acetaminophen/paracetamol [extracellular] ⇌ acetaminophen/paracetamol [boundary] | several | - | - | -
exchange reaction for allopurinol in intestinal lumen | allopurinol [extracellular] ⇌ allopurinol [boundary] | several | - | - | -
exchange reaction for atorvastatin in intestinal lumen | atorvastatin-acid [extracellular] ⇌ atorvastatin-acid [boundary] | several | - | - | -
exchange reaction for fluvastatin in intestinal lumen | fluvastatin [extracellular] ⇌ fluvastatin [boundary] | several | - | - | -
exchange reaction for ibuprofen_R in intestinal lumen | ibuprofen-R [extracellular] ⇌ ibuprofen-R [boundary] | several | - | - | -
exchange reaction for acetaminophen-sulphate in hepatic vein | sulphate-conjugate-acetaminophen [extracellular] ⇌ sulphate-conjugate-acetaminophen [boundary] | several | - | - | -
EX_M02956[e] | TAG-chylomicron pool [extracellular] ⇌ TAG-chylomicron pool [boundary] | several | - | - | -
EX_M00234[e] | 1,2-diacylglycerol-chylomicron pool [extracellular] ⇌ 1,2-diacylglycerol-chylomicron pool [boundary] | several | - | - | -
EX_M01807[e] | fatty acid-chylomicron pool [extracellular] ⇌ fatty acid-chylomicron pool [boundary] | several | - | - | -
EX_M00503[e] | 1-acylglycerol-chylomicron pool [extracellular] ⇌ 1-acylglycerol-chylomicron pool [boundary] | several | - | - | -
EX_M00510[e] | 1-acylglycerol-VLDL pool [extracellular] ⇌ 1-acylglycerol-VLDL pool [boundary] | several | - | - | -
EX_M00003[e] | (10Z)-heptadecenoic acid [extracellular] ⇌ (10Z)-heptadecenoic acid [boundary] | several | - | - | -
EX_M00008[e] | (11Z,14Z)-eicosadienoic acid [extracellular] ⇌ (11Z,14Z)-eicosadienoic acid [boundary] | several | - | - | -
EX_M00010[e] | (11Z,14Z,17Z)-eicosatrienoic acid [extracellular] ⇌ (11Z,14Z,17Z)-eicosatrienoic acid [boundary] | several | - | - | -
EX_M00017[e] | (13Z)-eicosenoic acid [extracellular] ⇌ (13Z)-eicosenoic acid [boundary] | several | - | - | -
EX_M00019[e] | (13Z)-octadecenoic acid [extracellular] ⇌ (13Z)-octadecenoic acid [boundary] | several | - | - | -
EX_M00021[e] | (13Z,16Z)-docosadienoic acid [extracellular] ⇌ (13Z,16Z)-docosadienoic acid [boundary] | several | - | - | -
EX_M00115[e] | (7Z)-octadecenoic acid [extracellular] ⇌ (7Z)-octadecenoic acid [boundary] | several | - | - | -
EX_M00117[e] | (7Z)-tetradecenoic acid [extracellular] ⇌ (7Z)-tetradecenoic acid [boundary] | several | - | - | -
EX_M00260[e] | 10,13,16,19-docosatetraenoic acid [extracellular] ⇌ 10,13,16,19-docosatetraenoic acid [boundary] | several | - | - | -
EX_M00265[e] | 10,13,16-docosatriynoic acid [extracellular] ⇌ 10,13,16-docosatriynoic acid [boundary] | several | - | - | -
EX_M00315[e] | 12,15,18,21-tetracosatetraenoic acid [extracellular] ⇌ 12,15,18,21-tetracosatetraenoic acid [boundary] | several | - | - | -
EX_M00341[e] | 13,16,19-docosatrienoic acid [extracellular] ⇌ 13,16,19-docosatrienoic acid [boundary] | several | - | - | -
EX_M01197[e] | 7-palmitoleic acid [extracellular] ⇌ 7-palmitoleic acid [boundary] | several | - | - | -
EX_M01207[e] | 8,11-eicosadienoic acid [extracellular] ⇌ 8,11-eicosadienoic acid [boundary] | several | - | - | -
EX_M01235[e] | 9-eicosenoic acid [extracellular] ⇌ 9-eicosenoic acid [boundary] | several | - | - | -
EX_M01238[e] | 9-heptadecylenic acid [extracellular] ⇌ 9-heptadecylenic acid [boundary] | several | - | - | -
EX_M01582[e] | cis-cetoleic acid [extracellular] ⇌ cis-cetoleic acid [boundary] | several | - | - | -
EX_M02053[e] | henicosanoic acid [extracellular] ⇌ henicosanoic acid [boundary] | several | - | - | -
EX_M02457[e] | mead acid [extracellular] ⇌ mead acid [boundary] | several | - | - | -
EX_M02613[e] | nonadecylic acid [extracellular] ⇌ nonadecylic acid [boundary] | several | - | - | -
EX_M02745[e] | physeteric acid [extracellular] ⇌ physeteric acid [boundary] | several | - | - | -
EX_M03045[e] | tricosanoic acid [extracellular] ⇌ tricosanoic acid [boundary] | several | - | - | -
EX_M03051[e] | tridecylic acid [extracellular] ⇌ tridecylic acid [boundary] | several | - | - | -
EX_M03153[e] | ximenic acid [extracellular] ⇌ ximenic acid [boundary] | several | - | - | -
EX_h2co3[e] | carbonate [extracellular] ⇌ carbonate [boundary] | several | - | - | -
EX_M02446[e] | maltoheptaose [extracellular] ⇌ maltoheptaose [boundary] | several | - | - | -
EX_M02447[e] | maltohexaose [extracellular] ⇌ maltohexaose [boundary] | several | - | - | -
EX_M02449[e] | maltopentaose [extracellular] ⇌ maltopentaose [boundary] | several | - | - | -
EX_M02451[e] | maltotetraose [extracellular] ⇌ maltotetraose [boundary] | several | - | - | -
EX_M02035[e] | guanidine [extracellular] ⇌ guanidine [boundary] | several | - | - | -
EX_M02467[e] | metformin [extracellular] ⇌ metformin [boundary] | several | - | - | -
HMR_10024 | biomass [extracellular] ⇌ biomass [boundary] | several | - | - | -
Exchange of 20-hydroxy-arachidonate | 20-hydroxy-arachidonate [extracellular] ⇌ 20-hydroxy-arachidonate [boundary] | several | - | - | -
Exchange of chenodiol | chenodiol [extracellular] ⇌ chenodiol [boundary] | several | - | - | -
Exchange of LacCer pool | LacCer pool [extracellular] ⇌ LacCer pool [boundary] | several | - | - | -
1,2-diacylglycerol-LD-PC pool exchange | 1,2-diacylglycerol-LD-PC pool [extracellular] ⇌ 1,2-diacylglycerol-LD-PC pool [boundary] | several | - | - | -

Subsystem: Exchange/demand reactions